# Biotin metabolism - Staphylococcus aureus USA300-ISMMS1 (MRSA)
KEGG pathway saui00780
Organism: Staphylococcus aureus USA300-ISMMS1 (MRSA) (Prokaryotes > Bacteria > Bacilli > Staphylococcus)
Projected from a reference pathway through KEGG orthologs, so not all of it need apply to this organism.
Class: Metabolism > Metabolism of cofactors and vitamins

Biotin (vitamin H or vitamin B7) is the essential cofactor of biotin-dependent carboxylases, such as pyruvate carboxylase and acetyl-CoA carboxylase. Mammals cannot synthesize biotin, while in bacteria, fungi, and plants it is synthesized from pimelate thioester through different pathways. In E. coli and many organisms, pimelate thioester is derived from malonyl-ACP. The pathway starts with the methylation to malonyl-ACP methyl ester, followed by the fatty acid chain elongation cycle to form pimeloyl-ACP methyl ester, which is then demethylated to form pimeloyl-ACP. Pimeloyl-ACP is converted to biotin through the final four steps in the biotin bicyclic ring assembly, which are conserved among biotin-producing organisms. In B. subtilis, biotin is derived from pimeloyl-ACP formed by oxidative cleavage of long-chain acyl-ACPs. Some bacteria synthesize biotin from pimeloyl-CoA derived from pimelate. Biotin is covalently attached to biotin-dependent carboxylase by biotin protein ligase, also known as holocarboxylase synthase in mammals, to form an active holocarboxylase. After degradation of the biotinylated carboxylase into biocytin, it is further degraded by biotinidase to release free biotin, which is recycled in holocarboxylase synthesis. Biotin is catabolized by beta-oxidation of the valeric acid side chain or oxidation of sulfur in the heterocyclic ring.

Biotin biosynthesis, pimeloyl-ACP/CoA => biotin (module M00123, complete in this genome)
1) Pimeloyl-[acyl-carrier protein] => 8-Amino-7-oxononanoate. Pimeloyl-[acyl-carrier protein] + L-Alanine <=> 8-Amino-7-oxononanoate + Acyl-carrier protein + CO2 (R10124, EC 2.3.1.47). Catalysed by 8-amino-7-oxononanoate synthase: AZ30_12745.
2) New starting compound: Pimeloyl-CoA => 8-Amino-7-oxononanoate. Pimeloyl-CoA + L-Alanine <=> 8-Amino-7-oxononanoate + CoA + CO2 (R03210, EC 2.3.1.47). Catalysed by 8-amino-7-oxononanoate synthase: AZ30_12745.
3) 8-Amino-7-oxononanoate => 7,8-Diaminononanoate. S-Adenosyl-L-methionine + 8-Amino-7-oxononanoate <=> S-Adenosyl-4-methylthio-2-oxobutanoate + 7,8-Diaminononanoate (R03231, EC 2.6.1.62). Catalysed by adenosylmethionine---8-amino-7-oxononanoate aminotransferase: AZ30_12755.
4) 7,8-Diaminononanoate => Dethiobiotin. ATP + 7,8-Diaminononanoate + CO2 <=> ADP + Orthophosphate + Dethiobiotin (R03182, EC 6.3.3.3). Catalysed by dethiobiotin synthetase: AZ30_12760.
5) Dethiobiotin => Biotin. Dethiobiotin + Sulfur donor + 2 S-Adenosyl-L-methionine + 2 e- + 2 H+ <=> Biotin + 2 L-Methionine + 2 5'-Deoxyadenosine (R01078, EC 2.8.1.6). Catalysed by biotin synthase: AZ30_12750.

Pimeloyl-ACP biosynthesis, BioC-BioH pathway, malonyl-ACP => pimeloyl-ACP (module M00572, partly present)
1) Malonyl-[acyl-carrier protein] => Malonyl-[acp] methyl ester. Reaction R09543. No gene is listed for this step.
2) Malonyl-[acp] methyl ester => 3-Ketoglutaryl-[acp] methyl ester. Malonyl-[acp] methyl ester + Malonyl-[acyl-carrier protein] <=> 3-Ketoglutaryl-[acp] methyl ester + CO2 + Acyl-carrier protein (R10115, EC 2.3.1.179). Catalysed by 3-oxoacyl-[acyl-carrier-protein] synthase II: AZ30_04675.
3) 3-Ketoglutaryl-[acp] methyl ester => 3-Hydroxyglutaryl-[acp] methyl ester. 3-Ketoglutaryl-[acp] methyl ester + NADPH + H+ <=> 3-Hydroxyglutaryl-[acp] methyl ester + NADP+ (R10116, EC 1.1.1.100). Catalysed by 3-oxoacyl-[acyl-carrier protein] reductase: AZ30_05915, AZ30_06165.
4) 3-Hydroxyglutaryl-[acp] methyl ester => Enoylglutaryl-[acp] methyl ester. 3-Hydroxyglutaryl-[acp] methyl ester <=> Enoylglutaryl-[acp] methyl ester + H2O (R10117, EC 4.2.1.59). Catalysed by 3-hydroxyacyl-[acyl-carrier-protein] dehydratase: AZ30_11090.
5) Enoylglutaryl-[acp] methyl ester => Glutaryl-[acp] methyl ester. Enoylglutaryl-[acp] methyl ester + NADPH + H+ <=> Glutaryl-[acp] methyl ester + NADP+ (R10118, EC 1.3.1.10). Catalysed by enoyl-[acyl-carrier protein] reductase I: AZ30_04805.
6) Glutaryl-[acp] methyl ester => 3-Ketopimeloyl-[acp] methyl ester. Glutaryl-[acp] methyl ester + Malonyl-[acyl-carrier protein] <=> 3-Ketopimeloyl-[acp] methyl ester + CO2 + Acyl-carrier protein (R10119, EC 2.3.1.179). Catalysed by 3-oxoacyl-[acyl-carrier-protein] synthase II: AZ30_04675.
7) 3-Ketopimeloyl-[acp] methyl ester => 3-Hydroxypimeloyl-[acp] methyl ester. 3-Ketopimeloyl-[acp] methyl ester + NADPH + H+ <=> 3-Hydroxypimeloyl-[acp] methyl ester + NADP+ (R10120, EC 1.1.1.100). Catalysed by 3-oxoacyl-[acyl-carrier protein] reductase: AZ30_05915, AZ30_06165.
8) 3-Hydroxypimeloyl-[acp] methyl ester => Enoylpimeloyl-[acp] methyl ester. 3-Hydroxypimeloyl-[acp] methyl ester <=> Enoylpimeloyl-[acp] methyl ester + H2O (R10121, EC 4.2.1.59). Catalysed by 3-hydroxyacyl-[acyl-carrier-protein] dehydratase: AZ30_11090.
9) Enoylpimeloyl-[acp] methyl ester => Pimeloyl-[acyl-carrier protein] methyl ester. Enoylpimeloyl-[acp] methyl ester + NADPH + H+ <=> Pimeloyl-[acyl-carrier protein] methyl ester + NADP+ (R10122, EC 1.3.1.10). Catalysed by enoyl-[acyl-carrier protein] reductase I: AZ30_04805.
10) Pimeloyl-[acyl-carrier protein] methyl ester => Pimeloyl-[acyl-carrier protein]. Reaction R09725. No gene is listed for this step.

Further reactions
* Pimelate => Pimeloyl-CoA. ATP + Pimelate + CoA <=> AMP + Diphosphate + Pimeloyl-CoA (R03209, EC 6.2.1.14). Catalysed by 6-carboxyhexanoate--CoA ligase: AZ30_12740.
* 8-Amino-7-(carboxyamino)nonanoate => Dethiobiotin. 8-Amino-7-(carboxyamino)nonanoate + ATP <=> Dethiobiotin + ADP + Orthophosphate (R12934, EC 6.3.3.3). Catalysed by dethiobiotin synthetase: AZ30_12760.
* Biotin => Biotinyl-5'-AMP. ATP + Biotin <=> Diphosphate + Biotinyl-5'-AMP (R01074, EC 6.3.4.15). Catalysed by BirA family transcriptional regulator, biotin operon repressor / biotin---[acetyl-CoA-carboxylase] ligase: AZ30_07115.
* Biotinyl-5'-AMP => Holo-[carboxylase]. Biotinyl-5'-AMP + Apo-[carboxylase] <=> AMP + Holo-[carboxylase] (R05145, EC 6.3.4.15). Catalysed by BirA family transcriptional regulator, biotin operon repressor / biotin---[acetyl-CoA-carboxylase] ligase: AZ30_07115.

Modules complete in this genome
* Biotin biosynthesis, pimeloyl-ACP/CoA => biotin (M00123)
* Biotin biosynthesis, BioW pathway, pimelate => pimeloyl-CoA => biotin (M00577)
